Path2Models BMID000000140959: Glycerolipid metabolism
Organism: Francisella philomiragia subsp. philomiragia (strain ATCC 25017)
7 reactions and 7 genes.
The model assigns no subsystems; reactions are grouped by the KEGG pathway of their KEGG reaction, so a group may be only a fragment of its pathway. Arrows are two-way because the pipeline did not curate directions.

reaction | equation | compartment | EC | gene rule | PMID
MNXR2740_i: D-Glyceraldehyde:NAD+ oxidoreductase | H2O + D-glyceraldehyde + NAD(+) ⇌ 2 H(+) + NADH(2-) + D-glycerate | intracellular | 1.2.1.3 | Fphi_1636 | -
MNXR7806_i: acyl-CoA:1-acyl-sn-glycerol-3-phosphate 2-O-acyltransferase | a 1,2-diacylglycerol-3-phosphate + CoA ⇌ 1-acyl-sn-glycerol 3-phosphate + acyl-CoA | intracellular | 2.3.1.51 | Fphi_0859 or Fphi_0860 | -
MNXR6027_i: acyl-CoA:sn-glycerol-3-phosphate 1-O-acyltransferase | CoA + 1-acyl-sn-glycerol 3-phosphate ⇌ acyl-CoA + sn-glycerol 3-phosphate(2-) | intracellular | 2.3.1.15 | Fphi_1352 or Fphi_1503 | -
MNXR2771_i: ATP:glycerol 3-phosphotransferase | H(+) + sn-glycerol 3-phosphate(2-) + ADP ⇌ ATP + alditol | intracellular | 2.7.1.30 | Fphi_1033 | -
MNXR2452_i: sn-glycerol-3-phosphate phosphohydrolase | H2O + sn-glycerol 3-phosphate(2-) ⇌ alditol + phosphate | intracellular | 3.1.3.21 | Fphi_1033 | -
MNXR1417_i: ATP:1,2-diacylglycerol 3-phosphotransferase | H(+) + a 1,2-diacylglycerol-3-phosphate + ADP ⇌ ATP + 1,2-diacyl-sn-glycerol | intracellular | 2.7.1.107 | Fphi_0741 | -
MNXR4097_i: 1,2-diacyl-sn-glycerol 3-phosphate phosphohydrolase | 1,2-diacyl-sn-glycerol + phosphate ⇌ a 1,2-diacylglycerol-3-phosphate + H2O | intracellular | 3.1.3.4, 3.1.3.81 | Fphi_0741 | -

Genes: Fphi_0859, Fphi_0860, Fphi_1352, Fphi_1503, Fphi_1033, Fphi_1636, Fphi_0741